One subsystem of NT5024 (franciscozorrilla/melanie_screen_GEMs), a genome-scale metabolic model of an organism or community that the file does not name: 4 reactions and 1 gene.
The model file names no subsystems; reactions are grouped by the subsystem or pathway that their identifiers have in BiGG, VMH, KEGG or MetaCyc, so a group may be only a fragment of its pathway.

1. 2 Methylprop 2 enoyl CoA  2 Methylbut 2 enoyl CoA, EC 4.2.1.17
   H2O + Trans-2-Methylbut-2-enoyl-CoA ⇌ (S)-3-Hydroxy-2-methylbutyryl-CoA  (cytosol)
   Genes: NZ_CP089331_1_1687

2. 3 hydroxyacyl CoA dehydrogenase  2 Methylacetoacetyl CoA, EC 1.1.1.35
   NAD+ + (S)-3-Hydroxy-2-methylbutyryl-CoA ⇌ H+ + NADH + 2-Methyl-3-acetoacetyl-CoA  (cytosol)

3. 2-Methylacetyl-CoA thiolase, EC 2.3.1.9
   CoA + 2-Methyl-3-acetoacetyl-CoA → Acetyl-CoA + Propanoyl-CoA  (cytosol)

4. 2-oxoisovalerate dehydrogenase (acylating; 4-methyl-2-oxopentaoate), EC 1.2.1.25
   4-Methyl-2-oxopentanoate + CoA + NAD+ → CO2 + NADH + Isovaleryl-CoA  (cytosol)

Subsystem: Valine, leucine and isoleucine degradation